# Nucleotide metabolism - Paraburkholderia phytofirmans PsJN
KEGG pathway bpy01232
Organism: Paraburkholderia phytofirmans PsJN (Prokaryotes > Bacteria > Betaproteobacteria > Paraburkholderia)
Derived from the reference map by orthology, which does not show that the pathway is active here.
Only part of this genome's gene assignments is listed here.
Class: Pathway map

Deoxyribonucleotide biosynthesis, ADP/GDP/CDP/UDP => dATP/dGTP/dCTP/dUTP (module M00053, complete in this genome)
(1) ADP => dADP. dADP + Thioredoxin disulfide + H2O <=> Thioredoxin + ADP (R02017, EC 1.17.4.1). Catalysed by ribonucleoside-diphosphate reductase alpha chain: Bphyt_3436, Bphyt_4943; ribonucleoside-diphosphate reductase beta chain: Bphyt_3435.
(2) dADP <=> dATP. ATP + dADP <=> ADP + dATP (R01137, EC 2.7.4.6). Catalysed by nucleoside-diphosphate kinase: Bphyt_2544.
(3) New starting compound: GDP => dGDP. dGDP + Thioredoxin disulfide + H2O <=> GDP + Thioredoxin (R02019, EC 1.17.4.1). Catalysed by ribonucleoside-diphosphate reductase alpha chain: Bphyt_3436, Bphyt_4943; ribonucleoside-diphosphate reductase beta chain: Bphyt_3435.
(4) dGDP <=> dGTP. ATP + dGDP <=> ADP + dGTP (R01857, EC 2.7.4.6). Catalysed by nucleoside-diphosphate kinase: Bphyt_2544.
(5) New starting compound: CDP => dCDP. dCDP + Thioredoxin disulfide + H2O <=> Thioredoxin + CDP (R02024, EC 1.17.4.1). Catalysed by ribonucleoside-diphosphate reductase alpha chain: Bphyt_3436, Bphyt_4943; ribonucleoside-diphosphate reductase beta chain: Bphyt_3435.
(6) dCDP <=> dCTP. ATP + dCDP <=> ADP + dCTP (R02326, EC 2.7.4.6). Catalysed by nucleoside-diphosphate kinase: Bphyt_2544.
(7) New starting compound: UDP <=> dUDP. dUDP + Thioredoxin disulfide + H2O <=> Thioredoxin + UDP (R02018, EC 1.17.4.1). Catalysed by ribonucleoside-diphosphate reductase alpha chain: Bphyt_3436, Bphyt_4943; ribonucleoside-diphosphate reductase beta chain: Bphyt_3435.
(8) dUDP <=> dUTP. ATP + dUDP <=> ADP + dUTP (R02331, EC 2.7.4.6). Catalysed by nucleoside-diphosphate kinase: Bphyt_2544.

Pyrimidine deoxyribonucleotide biosynthesis, UDP => dTTP (module M00938, complete in this genome)
(1) UDP <=> dUDP. Reaction R02018 (Bphyt_3436, Bphyt_4943, Bphyt_3435), as in step 7 of module M00053.
(2) dUDP <=> dUTP. Reaction R02331 (Bphyt_2544), as in step 8 of module M00053.
(3) dUTP => dUMP. dUTP + H2O <=> dUMP + Diphosphate (R02100, EC 3.6.1.23). Catalysed by dUTP diphosphatase: Bphyt_3163.
(4) dUMP => dTMP. dUMP + 5,10-Methylenetetrahydrofolate <=> Dihydrofolate + dTMP (R02101, EC 2.1.1.45). Catalysed by thymidylate synthase: Bphyt_2954.
(5) dTMP => dTDP. ATP + dTMP <=> ADP + dTDP (R02094, EC 2.7.4.9). Catalysed by dTMP kinase: Bphyt_1939.
(6) dTDP <=> dTTP. ATP + dTDP <=> ADP + dTTP (R02093, EC 2.7.4.6). Catalysed by nucleoside-diphosphate kinase: Bphyt_2544.

Guanine ribonucleotide biosynthesis, IMP => GDP,GTP (module M00050, complete in this genome)
(1) IMP => Xanthosine 5'-phosphate. IMP + NAD+ + H2O <=> Xanthosine 5'-phosphate + NADH + H+ (R01130, EC 1.1.1.205). Catalysed by IMP dehydrogenase: Bphyt_2431.
(2) Xanthosine 5'-phosphate => GMP. ATP + Xanthosine 5'-phosphate + Ammonia <=> AMP + Diphosphate + GMP (R01230, EC 6.3.5.2). Catalysed by GMP synthase (glutamine-hydrolysing): Bphyt_2429, Bphyt_3928. Alternatively: ATP + Xanthosine 5'-phosphate + L-Glutamine + H2O <=> AMP + Diphosphate + GMP + L-Glutamate (R01231, EC 6.3.5.2). Catalysed by GMP synthase (glutamine-hydrolysing): Bphyt_2429, Bphyt_3928.
(3) GMP <=> GDP. ATP + GMP <=> ADP + GDP (R00332, EC 2.7.4.8). Catalysed by guanylate kinase: Bphyt_3085.
(4) GDP <=> GTP. ATP + GDP <=> ADP + GTP (R00330, EC 2.7.4.6). Catalysed by nucleoside-diphosphate kinase: Bphyt_2544.

Pyrimidine ribonucleotide biosynthesis, UMP => UDP/UTP,CDP/CTP (module M00052, complete in this genome)
(1) UMP <=> UDP. ATP + UMP <=> ADP + UDP (R00158, EC 2.7.4.22). Catalysed by uridylate kinase: Bphyt_2453.
(2) UDP <=> UTP. ATP + UDP <=> ADP + UTP (R00156, EC 2.7.4.6). Catalysed by nucleoside-diphosphate kinase: Bphyt_2544.
(3) UTP => CTP. ATP + UTP + Ammonia <=> ADP + Orthophosphate + CTP (R00571, EC 6.3.4.2). Catalysed by CTP synthase: Bphyt_2562. Alternatively: ATP + UTP + L-Glutamine + H2O <=> ADP + Orthophosphate + CTP + L-Glutamate (R00573, EC 6.3.4.2). Catalysed by CTP synthase: Bphyt_2562.
(4) CTP <=> CDP. ATP + CDP <=> ADP + CTP (R00570, EC 2.7.4.6). Catalysed by nucleoside-diphosphate kinase: Bphyt_2544.

Adenine ribonucleotide degradation, AMP => Urate (module M00958, complete in this genome)
(1) AMP => IMP. Reaction R00181.
(2) IMP => Inosine. IMP + H2O <=> Inosine + Orthophosphate (R01126, EC 3.1.3.5). Catalysed by 5'-nucleotidase: Bphyt_0644; 5'/3'-nucleotidase: Bphyt_1834, Bphyt_5346.
(3) From the substrate of step 1: AMP => Adenosine. AMP + H2O <=> Adenosine + Orthophosphate (R00183, EC 3.1.3.5). Catalysed by 5'-nucleotidase: Bphyt_0644; 5'/3'-nucleotidase: Bphyt_1834, Bphyt_5346.
(4) Adenosine => Inosine. Adenosine + H2O <=> Inosine + Ammonia (R01560, EC 3.5.4.4). Catalysed by purine-nucleoside/S-methyl-5'-thioadenosine phosphorylase / adenosine deaminase: Bphyt_1842.
(5) Inosine <=> Hypoxanthine. Inosine + Orthophosphate <=> Hypoxanthine + alpha-D-Ribose 1-phosphate (R01863, EC 2.4.2.1). Catalysed by purine-nucleoside/S-methyl-5'-thioadenosine phosphorylase / adenosine deaminase: Bphyt_1842; purine/pyrimidine-nucleoside phosphorylase: Bphyt_6718.
(6) Hypoxanthine => Xanthine. Hypoxanthine + NAD+ + H2O <=> Xanthine + NADH + H+ (R01768, EC 1.17.1.4). Catalysed by xanthine dehydrogenase YagR molybdenum-binding subunit: Bphyt_4207, Bphyt_5991; xanthine dehydrogenase YagS FAD-binding subunit: Bphyt_4208, Bphyt_5990; xanthine dehydrogenase small subunit: Bphyt_0793, Bphyt_3041; xanthine dehydrogenase large subunit: Bphyt_0794, Bphyt_3042; xanthine dehydrogenase YagT iron-sulfur-binding subunit: Bphyt_4209, Bphyt_5989.
(7) Xanthine => Urate. Xanthine + NAD+ + H2O <=> Urate + NADH + H+ (R02103, EC 1.17.1.4). Catalysed by xanthine dehydrogenase YagR molybdenum-binding subunit: Bphyt_4207, Bphyt_5991; xanthine dehydrogenase YagS FAD-binding subunit: Bphyt_4208, Bphyt_5990; xanthine dehydrogenase small subunit: Bphyt_0793, Bphyt_3041; xanthine dehydrogenase large subunit: Bphyt_0794, Bphyt_3042; xanthine dehydrogenase YagT iron-sulfur-binding subunit: Bphyt_4209, Bphyt_5989.

Adenine ribonucleotide biosynthesis, IMP => ADP,ATP (module M00049, complete in this genome)
(1) IMP => N6-(1,2-Dicarboxyethyl)-AMP. GTP + IMP + L-Aspartate <=> GDP + Orthophosphate + N6-(1,2-Dicarboxyethyl)-AMP (R01135, EC 6.3.4.4). Catalysed by adenylosuccinate synthase: Bphyt_2530.
(2) N6-(1,2-Dicarboxyethyl)-AMP => AMP. N6-(1,2-Dicarboxyethyl)-AMP <=> Fumarate + AMP (R01083, EC 4.3.2.2). Catalysed by adenylosuccinate lyase: Bphyt_3366.
(3) AMP <=> ADP. ATP + AMP <=> 2 ADP (R00127, EC 2.7.4.3). Catalysed by adenylate kinase: Bphyt_3199.
(4) ADP <=> ATP. ATP + NDP <=> ADP + Nucleoside triphosphate (R00331, EC 2.7.4.6). Catalysed by nucleoside-diphosphate kinase: Bphyt_2544.

Guanine ribonucleotide degradation, GMP => Urate (module M00959, complete in this genome)
(1) GMP => Guanosine. GMP + H2O <=> Guanosine + Orthophosphate (R01227, EC 3.1.3.5). Catalysed by 5'-nucleotidase: Bphyt_0644; 5'/3'-nucleotidase: Bphyt_1834, Bphyt_5346.
(2) Guanosine <=> Guanine. Guanosine + Orthophosphate <=> Guanine + alpha-D-Ribose 1-phosphate (R02147, EC 2.4.2.1). Catalysed by purine-nucleoside/S-methyl-5'-thioadenosine phosphorylase / adenosine deaminase: Bphyt_1842; purine/pyrimidine-nucleoside phosphorylase: Bphyt_6718.
(3) Guanine => Xanthine. Guanine + H2O <=> Xanthine + Ammonia (R01676, EC 3.5.4.3). Catalysed by guanine deaminase: Bphyt_3045.
(4) Xanthine => Urate. Reaction R02103 (Bphyt_4207, Bphyt_5991, Bphyt_4208, Bphyt_5990, Bphyt_0793, Bphyt_3041, Bphyt_0794, Bphyt_3042, Bphyt_4209, Bphyt_5989), as in step 7 of module M00958.

Further reactions
- AMP => Adenine. AMP + H2O <=> Adenine + D-Ribose 5-phosphate (R00182, EC 3.2.2.4). Catalysed by AMP nucleosidase: Bphyt_6793.
- Adenine <=> AMP. AMP + Diphosphate <=> Adenine + 5-Phospho-alpha-D-ribose 1-diphosphate (R00190, EC 2.4.2.7). Catalysed by adenine phosphoribosyltransferase: Bphyt_0603.
- Adenine => Hypoxanthine. Adenine + H2O <=> Hypoxanthine + Ammonia (R01244, EC 3.5.4.2). Catalysed by adenine deaminase: Bphyt_3044.
- Hypoxanthine => IMP. IMP + Diphosphate <=> Hypoxanthine + 5-Phospho-alpha-D-ribose 1-diphosphate (R01132, EC 2.4.2.8). Catalysed by hypoxanthine phosphoribosyltransferase: Bphyt_3441.
- dGTP => Deoxyguanosine. dGTP + H2O <=> Deoxyguanosine + Triphosphate (R01856, EC 3.1.5.1). Catalysed by dGTPase: Bphyt_3596.
- dGMP => Deoxyguanosine. dGMP + H2O <=> Deoxyguanosine + Orthophosphate (R01968, EC 3.1.3.5). Catalysed by 5'-nucleotidase: Bphyt_0644; 5'/3'-nucleotidase: Bphyt_1834, Bphyt_5346.
- Guanine => GMP. GMP + Diphosphate <=> Guanine + 5-Phospho-alpha-D-ribose 1-diphosphate (R01229, EC 2.4.2.8). Catalysed by hypoxanthine phosphoribosyltransferase: Bphyt_3441.
- dGMP <=> dGDP. ATP + dGMP <=> ADP + dGDP (R02090, EC 2.7.4.8). Catalysed by guanylate kinase: Bphyt_3085.
- Cytosine => Uracil. Cytosine + H2O <=> Uracil + Ammonia (R00974, EC 3.5.4.1). Catalysed by cytosine/creatinine deaminase: Bphyt_2598.
- Uracil => UMP. UMP + Diphosphate <=> Uracil + 5-Phospho-alpha-D-ribose 1-diphosphate (R00966, EC 2.4.2.9). Catalysed by uracil phosphoribosyltransferase: Bphyt_1302; pyrimidine operon attenuation protein / uracil phosphoribosyltransferase: Bphyt_0870.
- UMP => Uridine. UMP + H2O <=> Uridine + Orthophosphate (R00963, EC 3.1.3.5). Catalysed by 5'-nucleotidase: Bphyt_0644; 5'/3'-nucleotidase: Bphyt_1834, Bphyt_5346.
- Uridine <=> Uracil. Uridine + Orthophosphate <=> Uracil + alpha-D-Ribose 1-phosphate (R01876, EC 2.4.2.2). Catalysed by purine/pyrimidine-nucleoside phosphorylase: Bphyt_6718.
- CMP => Cytidine. CMP + H2O <=> Cytidine + Orthophosphate (R00511, EC 3.1.3.5). Catalysed by 5'-nucleotidase: Bphyt_0644; 5'/3'-nucleotidase: Bphyt_1834, Bphyt_5346.
- CMP <=> CDP. ATP + CMP <=> ADP + CDP (R00512, EC 2.7.4.25). Catalysed by CMP/dCMP kinase: Bphyt_3002.
- Cytidine => Uridine. Cytidine + H2O <=> Uridine + Ammonia (R01878, EC 3.5.4.5). Catalysed by cytidine deaminase: Bphyt_4421.
- Cytidine <=> Cytosine. Cytidine + Orthophosphate <=> Cytosine + alpha-D-Ribose 1-phosphate (R02296, EC 2.4.2.2). Catalysed by purine/pyrimidine-nucleoside phosphorylase: Bphyt_6718.
- dUMP => dUDP. ATP + dUMP <=> ADP + dUDP (R02098, EC 2.7.4.9). Catalysed by dTMP kinase: Bphyt_1939.
- dUMP => Deoxyuridine. dUMP + H2O <=> Deoxyuridine + Orthophosphate (R02102, EC 3.1.3.5). Catalysed by 5'-nucleotidase: Bphyt_0644; 5'/3'-nucleotidase: Bphyt_1834, Bphyt_5346.
- dCMP => Deoxycytidine. dCMP + H2O <=> Deoxycytidine + Orthophosphate (R01664, EC 3.1.3.5). Catalysed by 5'-nucleotidase: Bphyt_0644; 5'/3'-nucleotidase: Bphyt_1834, Bphyt_5346.
- dCMP <=> dCDP. ATP + dCMP <=> ADP + dCDP (R01665, EC 2.7.4.25). Catalysed by CMP/dCMP kinase: Bphyt_3002.
- Deoxycytidine => Deoxyuridine. Deoxycytidine + H2O <=> Deoxyuridine + Ammonia (R02485, EC 3.5.4.5). Catalysed by cytidine deaminase: Bphyt_4421.
- dCTP => dUTP. dCTP + H2O <=> dUTP + Ammonia (R02325, EC 3.5.4.13). Catalysed by dCTP deaminase: Bphyt_1019.
- dTMP => Thymidine. dTMP + H2O <=> Thymidine + Orthophosphate (R01569, EC 3.1.3.5). Catalysed by 5'-nucleotidase: Bphyt_0644; 5'/3'-nucleotidase: Bphyt_1834, Bphyt_5346.
- Thymidine <=> Thymine. Thymidine + Orthophosphate <=> Thymine + 2-Deoxy-D-ribose 1-phosphate (R01570, EC 2.4.2.2). Catalysed by purine/pyrimidine-nucleoside phosphorylase: Bphyt_6718.
- dTTP => dTMP. dTTP + H2O <=> dTMP + Diphosphate (R11323, EC 3.6.1.-). Catalysed by nucleoside triphosphate pyrophosphatase: Bphyt_1295.
- Inosine => Hypoxanthine. Inosine + H2O <=> Hypoxanthine + D-Ribose (R01770, EC 3.2.2.1). Catalysed by purine nucleosidase: Bphyt_4161, Bphyt_4926.
- Adenosine <=> AMP. ATP + Adenosine <=> ADP + AMP (R00185, EC 2.7.1.20). Catalysed by adenosine kinase: Bphyt_3431.
- Adenosine => Adenine. Adenosine + H2O <=> Adenine + D-Ribose (R01245, EC 3.2.2.1). Catalysed by purine nucleosidase: Bphyt_4161, Bphyt_4926.
- Adenosine <=> Adenine. Adenosine + Orthophosphate <=> Adenine + alpha-D-Ribose 1-phosphate (R01561, EC 2.4.2.1). Catalysed by purine-nucleoside/S-methyl-5'-thioadenosine phosphorylase / adenosine deaminase: Bphyt_1842; purine/pyrimidine-nucleoside phosphorylase: Bphyt_6718.
- Xanthine => Xanthosine 5'-phosphate. Xanthosine 5'-phosphate + Diphosphate <=> Xanthine + 5-Phospho-alpha-D-ribose 1-diphosphate (R02142, EC 2.4.2.8). Catalysed by hypoxanthine phosphoribosyltransferase: Bphyt_3441.
- Xanthosine 5'-phosphate => Xanthosine. Xanthosine 5'-phosphate + H2O <=> Xanthosine + Orthophosphate (R02719, EC 3.1.3.5). Catalysed by 5'-nucleotidase: Bphyt_0644; 5'/3'-nucleotidase: Bphyt_1834, Bphyt_5346.
- Xanthosine => Xanthine. Xanthosine + H2O <=> Xanthine + D-Ribose (R02143, EC 3.2.2.1). Catalysed by purine nucleosidase: Bphyt_4161, Bphyt_4926.
- Xanthosine <=> Xanthine. Xanthosine + Orthophosphate <=> Xanthine + alpha-D-Ribose 1-phosphate (R02297, EC 2.4.2.1). Catalysed by purine/pyrimidine-nucleoside phosphorylase: Bphyt_6718.
- UTP => UMP. UTP + H2O <=> UMP + Diphosphate (R00662, EC 3.6.1.-). Catalysed by nucleoside triphosphate pyrophosphatase: Bphyt_1295; UTP pyrophosphatase: Bphyt_2641.
- CTP => CMP. CTP + H2O <=> CMP + Diphosphate (R00515, EC 3.6.1.-). Catalysed by nucleoside triphosphate pyrophosphatase: Bphyt_1295.
- Guanosine => Guanine. Guanosine + H2O <=> Guanine + D-Ribose (R01677, EC 3.2.2.1). Catalysed by purine nucleosidase: Bphyt_4161, Bphyt_4926.
- XTP => Xanthosine 5'-phosphate. XTP + H2O <=> Xanthosine 5'-phosphate + Diphosphate (R02720, EC 3.6.1.66). Catalysed by XTP/dITP diphosphohydrolase: Bphyt_3088.
- dIDP <=> dITP. ATP + dIDP <=> ADP + dITP (R03530, EC 2.7.4.6). Catalysed by nucleoside-diphosphate kinase: Bphyt_2544.
- dITP => 2'-Deoxyinosine 5'-phosphate. dITP + H2O <=> 2'-Deoxyinosine 5'-phosphate + Diphosphate (R03531, EC 3.6.1.66). Catalysed by XTP/dITP diphosphohydrolase: Bphyt_3088.
- 2'-Deoxyinosine 5'-phosphate => Deoxyinosine. 2'-Deoxyinosine 5'-phosphate + H2O <=> Deoxyinosine + Orthophosphate (R12958, EC 3.1.3.5). Catalysed by 5'-nucleotidase: Bphyt_0644; 5'/3'-nucleotidase: Bphyt_1834, Bphyt_5346.
- IDP <=> ITP. ATP + IDP <=> ADP + ITP (R00722, EC 2.7.4.6). Catalysed by nucleoside-diphosphate kinase: Bphyt_2544.
- dAMP <=> dADP. ATP + dAMP <=> ADP + dADP (R01547, EC 2.7.4.3). Catalysed by adenylate kinase: Bphyt_3199.
- dAMP => Deoxyadenosine. dAMP + H2O <=> Deoxyadenosine + Orthophosphate (R02088, EC 3.1.3.5). Catalysed by 5'-nucleotidase: Bphyt_0644; 5'/3'-nucleotidase: Bphyt_1834, Bphyt_5346.

Modules complete in this genome
- Adenine ribonucleotide biosynthesis, IMP => ADP,ATP (M00049)
- Guanine ribonucleotide biosynthesis, IMP => GDP,GTP (M00050)
- Pyrimidine ribonucleotide biosynthesis, UMP => UDP/UTP,CDP/CTP (M00052)
- Deoxyribonucleotide biosynthesis, ADP/GDP/CDP/UDP => dATP/dGTP/dCTP/dUTP (M00053)
- Pyrimidine deoxyribonucleotide biosynthesis, UDP => dTTP (M00938)
- Guanine ribonucleotide degradation, GMP => Urate (M00959)
- Adenine ribonucleotide degradation, AMP => Urate (M00958)
